# Cardiolipin Biosynthesis CL(i-14:0/a-13:0/i-24:0/i-12:0) (SMP0061143, PW062094)

Organism: Homo sapiens
Category: Disease

## Reactions
1. NADH + Dihydroxyacetone phosphate + Hydrogen Ion => NAD + Glycerol 3-phosphate; catalyst: Glycerol-3-phosphate dehydrogenase [NAD(+)], cytoplasmic (GPD1)
2. Isotetradecanoyl-CoA + Glycerol 3-phosphate => Coenzyme A + LPA(i-14:0/0:0); catalyst: Glycerol-3-phosphate acyltransferase 1, mitochondrial (GPAM)
3. LPA(i-14:0/0:0) + Anteisotridecanoyl-CoA => Coenzyme A + PA(i-14:0/a-13:0); catalyst: 1-acyl-sn-glycerol-3-phosphate acyltransferase epsilon (AGPAT5)
4. Cytidine triphosphate + PA(i-14:0/a-13:0) => CDP-DG(i-14:0/a-13:0) + Pyrophosphate; catalyst: Phosphatidate cytidylyltransferase 2 (CDS2); EC 2.7.7.41
5. CDP-DG(i-14:0/a-13:0) + Glycerol 3-phosphate => Cytidine monophosphate + PGP(i-14:0/a-13:0); catalyst: CDP-diacylglycerol--glycerol-3-phosphate 3-phosphatidyltransferase, mitochondrial (PGS1); EC 2.7.8.5
6. Water + PGP(i-14:0/a-13:0) => PG(i-14:0/a-13:0) + Phosphate; catalyst: Phosphatidylglycerophosphatase and protein-tyrosine phosphatase 1 (PTPMT1)
7. PG(i-14:0/a-13:0) + CDP-DG(i-24:0/i-12:0) => Cytidine monophosphate + CL(i-14:0/a-13:0/i-24:0/i-12:0); catalyst: Cardiolipin synthase (CRLS1)

## Linked pathways
Glycolysis via Dihydroxyacetone phosphate

## Proteins
Phosphatidate cytidylyltransferase 2 (CDS2, O95674); Cardiolipin synthase (CRLS1, Q9UJA2); CDP-diacylglycerol--glycerol-3-phosphate 3-phosphatidyltransferase, mitochondrial (PGS1, Q32NB8); Glycerol-3-phosphate acyltransferase 1, mitochondrial (GPAM, Q9HCL2); Glycerol-3-phosphate dehydrogenase [NAD(+)], cytoplasmic (GPD1, P21695); Phosphatidylglycerophosphatase and protein-tyrosine phosphatase 1 (PTPMT1, Q8WUK0); 1-acyl-sn-glycerol-3-phosphate acyltransferase epsilon (AGPAT5, Q9NUQ2)

## Metabolites
Anteisotridecanoyl-CoA; CDP-DG(i-14:0/a-13:0); CDP-DG(i-24:0/i-12:0); CL(i-14:0/a-13:0/i-24:0/i-12:0); Coenzyme A; Cytidine monophosphate; Cytidine triphosphate; Dihydroxyacetone phosphate; Glycerol 3-phosphate; Hydrogen Ion; Isotetradecanoyl-CoA; LPA(i-14:0/0:0); NAD; NADH; PA(i-14:0/a-13:0); PG(i-14:0/a-13:0); PGP(i-14:0/a-13:0); Phosphate; Pyrophosphate; Water

## Summary
Cardiolipin (CL) is an important component of the inner mitochondrial membrane where it constitutes about 20% of the total lipid composition. It is essential for the optimal function of numerous enzymes that are involved in mitochondrial energy metabolism. (Wikipedia) Cardiolipin biosynthesis occurs mainly in the mitochondria, but there also exists an alternative synthesis route for CDP-diacylglycerol that takes place in the endoplasmic reticulum. This second route may supplement this pathway. All membrane-localized enzymes are coloured dark green in the image. First, dihydroxyacetone phosphate (or glycerone phosphate) from glycolysis is used by the cytosolic enzyme glycerol-3-phosphate dehydrogenase [NAD(+)] to synthesize sn-glycerol 3-phosphate. Second, the mitochondrial outer membrane enzyme glycerol-3-phosphate acyltransferase esterifies an acyl-group to the sn-1 position of sn-glycerol 3-phosphate to form 1-acyl-sn-glycerol 3-phosphate (lysophosphatidic acid or LPA). Third, the enzyme 1-acyl-sn-glycerol-3-phosphate acyltransferase converts LPA into phosphatidic acid (PA or 1,2-diacyl-sn-glycerol 3-phosphate) by esterifying an acyl-group to the sn-2 position of the glycerol backbone. PA is then transferred to the inner mitochondrial membrane to continue cardiolipin synthesis. Fourth, magnesium-dependent phosphatidate cytidylyltransferase catalyzes the conversion of PA into CDP-diacylglycerol. Fifth, CDP-diacylglycerol--glycerol-3-phosphate 3-phosphatidyltransferase synthesizes phosphatidylglycerophosphate (PGP). Sixth, phosphatidylglycerophosphatase and protein-tyrosine phosphatase dephosphorylates PGP to form phosphatidylglycerol (PG). Last, cardiolipin synthase catalyzes the synthesis of cardiolipin by transferring a phosphatidyl group from a second CDP-diacylglycerol to PG. It requires a divalent metal cation cofactor. Newly synthesized cardiolipins undergo remodeling, a process carried out by the enzyme tafazzin. A mutated tafazzin gene disrupts this post-synthetic remodeling and causes Barth syndrome (BTHS), an X-linked human disease (PMID: 16973164). BTHS patients seem to lack acyl specificity and consequently, many potential cardiolipin species can exist (PMID: 16226238).

## References
PMID 16678169, PMID 21173190, PMID 22409430, PMID 18238778, PMID 16460752, PMID 24549054, PMID 7772607, PMID 14702039, PMID 17974005